AGORA2 Salmonella enterica subsp enterica serovar Montevideo str 29N: Nucleotide salvage pathway
Organism: Salmonella enterica subsp enterica serovar Montevideo str 29N
4 reactions and 5 genes.

1. Adenine Phosphoribosyltransferase, EC 2.4.2.7, 2.4.2.8
   Adenine + 5-Phospho-alpha-D-ribose 1-diphosphate => AMP + Diphosphate  (cytosol)
   Genes: SEEM29N_RS34415 or WP_000127350.1

2. Guanine Phosphoribosyltransferase, EC 2.4.2.22, 2.4.2.7, 2.4.2.8
   Guanine + 5-Phospho-alpha-D-ribose 1-diphosphate => GMP + Diphosphate  (cytosol)
   Genes: SEEM29N_RS43790

3. Hypoxanthine Phosphoribosyltransferase (Hypoxanthine), EC 2.4.2.8
   Hypoxanthine + 5-Phospho-alpha-D-ribose 1-diphosphate => IMP + Diphosphate  (cytosol)
   Genes: SEEM29N_RS43790

4. uracil phosphoribosyltransferase, EC 2.4.2.9
   5-Phospho-alpha-D-ribose 1-diphosphate + uracil => Diphosphate + UMP  (cytosol)
   Genes: (WP_000706208.1 or SEEM29N_RS33420) and unknown gene